HOT1A3_carveme_annotations_gapfill_model_SEED_model (wosnat/HOT1A3-model): Thiamine metabolism
Organism: an organism or community that the file does not name
7 reactions and 6 genes.
The model file names no subsystems; reactions are grouped by the subsystem or pathway that their identifiers have in BiGG, VMH, KEGG or MetaCyc, so a group may be only a fragment of its pathway.

1. ATP:4-amino-5-hydroxymethyl-2-methylpyrimidine 5-phosphotransferase (rxn02484_c0), EC 2.7.1.49
   ATP + Toxopyrimidine → ADP + H+ + 4-Amino-5-phosphomethyl-2-methylpyrimidine  (cytosol_0)
   Genes: ACZ81_RS09660

2. ATP:4-amino-2-methyl-5-phosphomethylpyrimidine phosphotransferase (rxn03108_c0), EC 2.7.4.7
   4-Amino-5-phosphomethyl-2-methylpyrimidine + H+ + ATP → ADP + 4-Amino-2-methyl-5-diphosphomethylpyrimidine  (cytosol_0)
   Genes: unknown gene

3. 2 methyl 4 amino 5 hydroxymethylpyrimidine diphosphate 4 methyl 5 2 phosphoethyl thiazole 2 methyl 4 aminopyridine 5 methenyltransferase (rxn02305_c0), EC 2.5.1.3
   4-Methyl-5--2-phosphoethyl-thiazole + 4-Amino-2-methyl-5-diphosphomethylpyrimidine → PPi + Thiamine phosphate  (cytosol_0)
   Genes: ACZ81_RS00495

4. ATP:thiamin-phosphate phosphotransferase (rxn00438_c0), EC 2.7.4.16
   ATP + H+ + Thiamine phosphate → ADP + TPP  (cytosol_0)
   Genes: ACZ81_RS13015

5. Thiamin diphosphate phosphohydrolase (rxn00436_c0), EC 3.6.1.15
   H2O + TPP → Phosphate + 2 H+ + Thiamine phosphate  (cytosol_0)
   Genes: ACZ81_RS03230

6. 1-Deoxy-D-xylulose-5-phosphate pyruvate-lyase (carboxylating) (rxn03909_c0), EC 2.2.1.7
   Pyruvate + H+ + Glyceraldehyde3-phosphate → CO2 + 1-deoxy-D-xylulose5-phosphate  (cytosol_0)
   Genes: ACZ81_RS13000

7. ATP:thiamine phosphotransferase (rxn01538_c0), EC 2.7.1.89
   ATP + Thiamin → ADP + H+ + Thiamine phosphate  (cytosol_0)
   Genes: ACZ81_RS05615

Genes: ACZ81_RS00495, ACZ81_RS09660, ACZ81_RS03230, ACZ81_RS13000, ACZ81_RS13015, ACZ81_RS05615